One subsystem of BF_BR (itsamit/BovineGut), a genome-scale metabolic model of an organism or community that the file does not name: 8 reactions and 13 genes.
The model file names no subsystems; reactions are grouped by the subsystem or pathway that their identifiers have in BiGG, VMH, KEGG or MetaCyc, so a group may be only a fragment of its pathway.

1. Sedoheptulose 1,7-bisphosphate D-glyceraldehyde-3-phosphate-lyase, EC 4.1.2.-, 4.1.2.13
   Sedoheptulose 1,7-bisphosphate <=> Glycerone-phosphate + D-Erythrose4-phosphate  (c0br)
   Genes: fig|6666666.1104739.peg.1806

2. D Fructose 6 phosphate D glyceraldehyde 3 phosphate glycolaldehyde transferase, EC 2.2.1.1
   D-fructose-6-phosphate + Glyceraldehyde3-phosphate <=> D-Xylulose5-phosphate + D-Erythrose4-phosphate  (c0br)
   Genes: fig|6666666.1104739.peg.396

3. D fructose 6 phosphate D erythrose 4 phosphate lyase adding phosphate acetyl phosphate forming, EC 4.1.2.22
   Phosphate + D-fructose-6-phosphate => H2O + Acetylphosphate + D-Erythrose4-phosphate  (c0br)
   Genes: fig|6666666.1104739.peg.157

4. ATP:D-ribulose-5-phosphate 1-phosphotransferase, EC 2.7.1.19
   ATP + D-Ribulose5-phosphate <=> D-Ribulose 1,5-bisphosphate + ADP + H+  (c0bf)
   Genes: fig|6666666.1032887.peg.2291

5. Sedoheptulose 1,7-bisphosphate D-glyceraldehyde-3-phosphate-lyase, EC 4.1.2.-, 4.1.2.13
   Sedoheptulose 1,7-bisphosphate <=> Glycerone-phosphate + D-Erythrose4-phosphate  (c0bf)
   Genes: fig|6666666.1032887.peg.2882 or fig|6666666.1032887.peg.2566

6. D Fructose 6 phosphate D glyceraldehyde 3 phosphate glycolaldehyde transferase, EC 2.2.1.1
   D-fructose-6-phosphate + Glyceraldehyde3-phosphate <=> D-Xylulose5-phosphate + D-Erythrose4-phosphate  (c0bf)
   Genes: fig|6666666.1032887.peg.893 or fig|6666666.1032887.peg.1855 or fig|6666666.1032887.peg.1856 or fig|6666666.1032887.peg.894

7. Sedoheptulose 1,7-bisphosphate 1-phosphohydrolase, EC 3.1.3.11, 3.1.3.37
   H2O + Sedoheptulose 1,7-bisphosphate => Sedoheptulose7-phosphate + Phosphate  (c0bf)
   Genes: fig|6666666.1032887.peg.2665 or fig|6666666.1032887.peg.586

8. D fructose 6 phosphate D erythrose 4 phosphate lyase adding phosphate acetyl phosphate forming, EC 4.1.2.22
   Phosphate + D-fructose-6-phosphate => H2O + Acetylphosphate + D-Erythrose4-phosphate  (c0bf)
   Genes: fig|6666666.1032887.peg.1996

Subsystem: Carbon fixation in photosynthetic organisms